Phenylalanine, tyrosine and tryptophan biosynthesis in Eggerthella sp. 51 9 & CAG:209 (metagenomic species pangenome msp_0800)
Subsystem of Gut microbiome atlas model msp_0800, a genome-scale metabolic model of Eggerthella sp. 51 9 & CAG:209 (metagenomic species pangenome msp_0800). It holds 18 reactions.
The model file names no subsystems; reactions are grouped by the subsystem or pathway that their identifiers have in BiGG, VMH, KEGG or MetaCyc, so a group may be only a fragment of its pathway.

1. L-Serine hydro-lyase (adding indoleglycerol-phosphate) (rxn00474), EC 4.2.1.20
   L-Serine + indol → H2O + L-Tryptophan  (cytosol)

2. L-Arogenate hydro-lyase (decarboxylating) (rxn00490), EC 4.2.1.51, 4.2.1.91
   H+ + Pretyrosine → H2O + CO2 + L-Phenylalanine  (cytosol)

3. Phosphoenolpyruvate:D-erythrose-4-phosphate (rxn01332), EC 2.5.1.54, 4.1.2.15
   H2O + Phosphoenolpyruvate + D-Erythrose4-phosphate → Phosphate + H+ + DAHP  (cytosol)

4. 2-Dehydro-3-deoxy-D-arabino-heptonate 7-phosphate phosphate-lyase (rxn02212), EC 4.2.3.4, 4.6.1.3
   DAHP → Phosphate + H+ + 5-Dehydroquinate  (cytosol)

5. 3-Dehydroquinate hydro-lyase (rxn02213), EC 4.2.1.10
   5-Dehydroquinate → H2O + 3-Dehydroshikimate  (cytosol)

6. Shikimate:NADP+ 5-oxidoreductase (rxn01740), EC 1.1.1.25, 1.1.1.282
   NADP + Shikimate ⇌ NADPH + H+ + 3-Dehydroshikimate  (cytosol)

7. (1S,2R)-1-C-(indol-3-yl)glycerol 3-phosphate (rxn01682), EC 4.1.2.8, 4.2.1.20
   Glyceraldehyde3-phosphate + indol → Indoleglycerol phosphate  (cytosol)

8. ATP:shikimate 3-phosphotransferase (rxn01739), EC 2.7.1.71
   ATP + Shikimate → ADP + 3-phosphoshikimate  (cytosol)

9. Phosphoenolpyruvate:3-phosphoshikimate (rxn02476), EC 2.5.1.19
   Phosphoenolpyruvate + 3-phosphoshikimate ⇌ Phosphate + H+ + 5-O--1-Carboxyvinyl-3-phosphoshikimate  (cytosol)

10. 5-O-(1-Carboxyvinyl)-3-phosphoshikimate phosphate-lyase (rxn01255), EC 4.2.3.5
   5-O--1-Carboxyvinyl-3-phosphoshikimate → Phosphate + H+ + Chorismate  (cytosol)

11. Chorismate pyruvate-lyase (amino-accepting) (rxn00726), EC 4.1.3.27
   NH3 + Chorismate → H2O + Pyruvate + H+ + Anthranilate  (cytosol)

12. N-(5-Phospho-D-ribosyl)anthranilate:pyrophosphate (rxn00791), EC 2.4.2.18
   Anthranilate + PRPP → PPi + N-5-phosphoribosyl-anthranilate  (cytosol)

13. N-(5-Phospho-beta-D-ribosyl)anthranilate ketol-isomerase (rxn02508), EC 5.3.1.24
   N-5-phosphoribosyl-anthranilate ⇌ 1-(2-carboxyphenylamino)-1-deoxyribulose 5-phosphate  (cytosol)

14. 1-(2-Carboxyphenylamino)-1-deoxy-D-ribulose-5-phosphate (rxn02507), EC 4.1.1.48
   H+ + 1-(2-carboxyphenylamino)-1-deoxyribulose 5-phosphate → H2O + CO2 + Indoleglycerol phosphate  (cytosol)

15. Chorismate pyruvate-lyase (amino-accepting) (rxn00727), EC 4.1.3.27
   L-Glutamine + Chorismate → Pyruvate + L-Glutamate + H+ + Anthranilate  (cytosol)

16. Chorismate pyruvatemutase (rxn01256), EC 5.4.99.5
   Chorismate → Prephenate  (cytosol)

17. Prephenate hydro-lyase (decarboxylating) (rxn01000), EC 4.2.1.51, 4.2.1.91
   H+ + Prephenate → H2O + CO2 + Phenylpyruvate  (cytosol)

18. Prephenate:NAD+ oxidoreductase(decarboxylating) (rxn01268), EC 1.3.1.12, 1.3.1.43, 1.3.1.52
   NAD + Prephenate → NADH + CO2 + p-hydroxyphenylpyruvate  (cytosol)